Lipopolysaccharide biosynthesis in Kangiella koreensis DSM 16069
Subsystem of KBase model GCF_000024085.1, a genome-scale metabolic model of Kangiella koreensis DSM 16069. It holds 18 reactions and 12 genes.
The model file names no subsystems; reactions are grouped by the subsystem or pathway that their identifiers have in BiGG, VMH, KEGG or MetaCyc, so a group may be only a fragment of its pathway.

1. phosphoenolpyruvate:D-arabinose-5-phosphate C-(1-carboxyvinyl)transferase (phosphate-hydrolysing, 2-carboxy-2-oxoethyl-forming), EC 2.5.1.55, 4.1.2.16
   H2O + Phosphoenolpyruvate + D-Arabinose5-phosphate -> Phosphate + 3-Deoxy-D-manno-octulosonate8-phosphate  (cytosol)
   Genes: KKOR_RS04265

2. 3-Deoxy-D-manno-octulosonate-8-phosphate 8-phosphohydrolase, EC 3.1.3.45
   H2O + 3-Deoxy-D-manno-octulosonate8-phosphate -> Phosphate + KDO  (cytosol)
   Genes: KKOR_RS03280

3. CTP:3-deoxy-D-manno-octulosonate cytidylyltransferase, EC 2.7.7.38
   CTP + KDO -> PPi + H+ + CMP-KDO  (cytosol)
   Genes: KKOR_RS06845

4. CMP-3-deoxy-D-manno-oct-2-ulosonate:(KDO)-lipid IVA 3-deoxy-D-manno-oct-2-ulosonate transferase, EC 2.4.99.13
   CMP-KDO + KDO-lipid IV(A) <-> CMP + H+ + kdo2-lipid iva  (cytosol)
   Genes: KKOR_RS10130

5. Endotoxin Synthesis (lauroyl transferase), EC 2.3.1.-, 2.3.1.241
   kdo2-lipid iva + Dodecanoyl-ACP -> Lauroyl-KDO2-lipid IV(A) + ACP  (cytosol)
   Genes: KKOR_RS13165 and KKOR_RS11700

6. Endotoxin Synthesis (myristoyl transferase), EC 2.3.1.-
   Lauroyl-KDO2-lipid IV(A) + Myristoyl-ACP -> kdo2-lipid a + ACP  (cytosol)

7. CMP-3-deoxy-D-manno-oct-2-ulosonate:lipid IVA 3-deoxy-D-manno-oct-2-ulosonate transferase, EC 2.4.99.12
   CMP-KDO + Lipid IV(A) <-> CMP + H+ + KDO-lipid IV(A)  (cytosol)
   Genes: KKOR_RS10130

8. (R)-3-Hydroxytetradecanoly-[acyl-carrier-protein]:UDP-N-acetyl-glucosamine 3-O-(3-hydroxytetradecanoyl)transferase, EC 2.3.1.129
   UDP-N-acetylglucosamine + H+ + HMA -> UDP-3-O-(beta-hydroxymyristoyl)-N-acetylglucosamine + ACP  (cytosol)
   Genes: KKOR_RS09535

9. UDP-3-O-[(3R)-3-hydroxymyristoyl]-N-acetylglucosamine amidohydrolase, EC 3.5.1.108
   H2O + UDP-3-O-(beta-hydroxymyristoyl)-N-acetylglucosamine <-> Acetate + UDP-3-O-(beta-hydroxymyristoyl)-D-glucosamine  (cytosol)
   Genes: KKOR_RS03495

10. (3R)-3-hydroxymyristoyl-[acyl-carrier protein]:UDP-3-O-[(3R)-3-hydroxymyristoyl]-alpha-D-glucosamine N-acetyltransferase, EC 2.3.1.191
   UDP-3-O-(beta-hydroxymyristoyl)-D-glucosamine + HMA -> UDP-2,3-bis(3-hydroxytetradecanoyl)glucosamine + ACP  (cytosol)
   Genes: KKOR_RS09545

11. UDP-2,3-bis(3-hydroxytetradecanoyl)glucosamine:2,3-bis-(3-hydroxytetradecanoyl)-alpha-D-glucosaminyl-1-phosphate 2,3-bis(3-hydroxytetradecanoyl)-glucosaminyltransferase, EC 2.4.1.182
   UDP-2,3-bis(3-hydroxytetradecanoyl)glucosamine + Lipid X <-> UDP + Lipid A disaccharide  (cytosol)
   Genes: KKOR_RS09530

12. ATP:2,3,2',3'-tetrakis(3-hydroxytetradecanoyl)-D-glucosaminyl-beta-D-1,6-glucosaminyl-alpha-phosphate 4-O'-phosphotransferase, EC 2.7.1.130
   ATP + Lipid A disaccharide <-> ADP + H+ + Lipid IV(A)  (cytosol)
   Genes: KKOR_RS06855

13. UDP-2,3-bis[(3R)-3-hydroxymyristoyl]-alpha-D-glucosamine 2,3-bis[(3R)-3-hydroxymyristoyl]-beta-D-glucosaminyl 1-phosphate phosphohydrolase, EC 3.6.1.54
   H2O + UDP-2,3-bis(3-hydroxytetradecanoyl)glucosamine -> 2 H+ + UMP + Lipid X  (cytosol)
   Genes: KKOR_RS09900

14. D-glycero-beta-D-manno-heptose-7-phosphate aldose-ketose-isomerase, EC 5.3.1.28
   Sedoheptulose7-phosphate -> D-Glycero-D-manno-heptose7-phosphate  (cytosol)

15. ATP:D-glycero-beta-D-manno-heptose 7-phosphate 1-phosphotransferase, EC 2.7.1.167
   ATP + D-Glycero-D-manno-heptose7-phosphate -> ADP + H+ + D-Glycero-D-manno-heptose1-7-bisphosphate  (cytosol)

16. D-glycero-beta-D-manno-heptose 1,7-bisphosphate 7-phosphohydrolase, EC 3.1.3.82
   H2O + D-Glycero-D-manno-heptose1-7-bisphosphate -> Phosphate + D-Glycero-D-manno-heptose1-phosphate  (cytosol)

17. ATP:D-glycero-beta-D-manno-heptose 1-phosphate adenylyltransferase, EC 2.7.7.70
   ATP + D-Glycero-D-manno-heptose1-phosphate -> PPi + ADP-D-glycero-D-manno-heptose  (cytosol)

18. ADP-D-glycero-D-manno-heptose 6-epimerase, EC 5.1.3.20
   ADP-D-glycero-D-manno-heptose -> ADP-L-glycero-D-manno-heptose  (cytosol)